One subsystem of Bl_obeum_A2162 (cumbof/muODE), a genome-scale metabolic model of an organism or community that the file does not name: 4 reactions and 3 genes.

reaction | equation | compartment | EC | gene rule | PMID
L-Glutamate:ammonia ligase (ADP-forming) | ATP + NH3 + L-Glutamate → H+ + ADP + Phosphate + L-Glutamine | cytosol | 6.3.1.2 | NZ_DS483518_1_282 | -
L-Aspartate ammonia-lyase | L-Aspartate → NH3 + Fumarate | cytosol | 4.3.1.1 | NZ_DS483517_1_16 or NZ_DS483517_1_17 | -
glutamine synthetase, putative | ATP + NH3 + Undecaprenyl-diphospho-N-acetylmuramoyl-(N-acetylglucosamine)-L-alanyl-D-glutamyl-L-lysyl-D-alanyl-D-alanine → H+ + ADP + Phosphate + Undecaprenyl-diphospho-N-acetylmuramoyl-(N-acetylglucosamine)-L-alanyl-D-glutaminyl-L-lysyl-D-alanyl-D-alanine | cytosol | 6.3.1.2 | NZ_DS483518_1_282 | -
glutamine synthetase, putative | ATP + NH3 + Undecaprenyl-diphospho-N-acetylmuramoyl--N-acetylglucosamine-L-ala-D-glu-meso-2-6-diaminopimeloyl-D-ala-D-ala → H+ + ADP + Phosphate + Undecaprenyl-diphospho-N-acetylmuramoyl-(N-acetylglucosamine)-L-alanyl-D-glutaminyl-meso-2,6-diaminopimeloyl-D-alanyl-D-alanine | cytosol | 6.3.1.2 | NZ_DS483518_1_282 | -

Genes: NZ_DS483518_1_282, NZ_DS483517_1_16, NZ_DS483517_1_17

Subsystem: L-aspartate degradation III (anaerobic)